Pathway: Amino sugar and nucleotide sugar metabolism - Synechococcus sp. WH 7803
KEGG pathway syx00520
Organism: Synechococcus sp. WH 7803 (Prokaryotes > Bacteria > Cyanobacteriota > Synechococcus)
Projected from a reference pathway through KEGG orthologs, so not all of it need apply to this organism.
Class: Metabolism > Glycan biosynthesis and metabolism

## UDP-MurNAc biosynthesis, Fru-6P => UDP-MurNAc (module M00995, complete in this genome)
1. D-Fructose 6-phosphate => D-Glucosamine 6-phosphate. L-Glutamine + D-Fructose 6-phosphate <=> L-Glutamate + D-Glucosamine 6-phosphate (R00768, EC 2.6.1.16). Catalysed by glutamine---fructose-6-phosphate transaminase (isomerizing): glmS (SynWH7803_0199).
2. D-Glucosamine 6-phosphate <=> alpha-D-Glucosamine 1-phosphate. alpha-D-Glucosamine 1-phosphate <=> D-Glucosamine 6-phosphate (R02060, EC 5.4.2.10). Catalysed by phosphoglucosamine mutase: SynWH7803_0328.
3. alpha-D-Glucosamine 1-phosphate => N-Acetyl-alpha-D-glucosamine 1-phosphate. Acetyl-CoA + alpha-D-Glucosamine 1-phosphate <=> CoA + N-Acetyl-alpha-D-glucosamine 1-phosphate (R05332, EC 2.3.1.157). Catalysed by bifunctional UDP-N-acetylglucosamine pyrophosphorylase / glucosamine-1-phosphate N-acetyltransferase: glmU (SynWH7803_1030).
4. N-Acetyl-alpha-D-glucosamine 1-phosphate => UDP-N-acetyl-alpha-D-glucosamine. UTP + N-Acetyl-alpha-D-glucosamine 1-phosphate <=> Diphosphate + UDP-N-acetyl-alpha-D-glucosamine (R00416, EC 2.7.7.23). Catalysed by bifunctional UDP-N-acetylglucosamine pyrophosphorylase / glucosamine-1-phosphate N-acetyltransferase: glmU.
5. UDP-N-acetyl-alpha-D-glucosamine => UDP-N-acetyl-3-(1-carboxyvinyl)-D-glucosamine. Phosphoenolpyruvate + UDP-N-acetyl-alpha-D-glucosamine <=> UDP-N-acetyl-3-(1-carboxyvinyl)-D-glucosamine + Orthophosphate (R00660, EC 2.5.1.7). Catalysed by UDP-N-acetylglucosamine 1-carboxyvinyltransferase: murA (SynWH7803_1746).
6. UDP-N-acetyl-3-(1-carboxyvinyl)-D-glucosamine => UDP-N-acetylmuramate. UDP-N-acetylmuramate + NAD+ <=> UDP-N-acetyl-3-(1-carboxyvinyl)-D-glucosamine + NADH + H+ (R03191, EC 1.3.1.98). Catalysed by UDP-N-acetylmuramate dehydrogenase: murB (SynWH7803_0027). Alternatively: UDP-N-acetylmuramate + NADP+ <=> UDP-N-acetyl-3-(1-carboxyvinyl)-D-glucosamine + NADPH + H+ (R03192, EC 1.3.1.98). Catalysed by UDP-N-acetylmuramate dehydrogenase: murB.

## UDP-Glc biosynthesis, Glc => UDP-Glc (module M00549, complete in this genome)
1. alpha-D-Glucose => alpha-D-Glucose 6-phosphate. ATP + alpha-D-Glucose <=> ADP + alpha-D-Glucose 6-phosphate (R01786, EC 2.7.1.2). Catalysed by glucokinase: glk (SynWH7803_0774); glucokinase: SynWH7803_0763.
2. alpha-D-Glucose 6-phosphate <=> D-Glucose 1-phosphate. D-Glucose 1-phosphate <=> alpha-D-Glucose 6-phosphate (R00959, EC 5.4.2.2). Catalysed by phosphoglucomutase: pmg (SynWH7803_2164).
3. D-Glucose 1-phosphate <=> UDP-glucose. UTP + D-Glucose 1-phosphate <=> Diphosphate + UDP-glucose (R00289, EC 2.7.7.9). Catalysed by UTP---glucose-1-phosphate uridylyltransferase: SynWH7803_2282.

## UDP-GlcA/GalA biosynthesis, UDP-Glc => UDP-GlcA => UDP-GalA (module M00999, complete in this genome)
1. UDP-glucose => UDP-glucuronate. UDP-glucose + H2O + 2 NAD+ <=> UDP-glucuronate + 2 NADH + 2 H+ (R00286, EC 1.1.1.22). Catalysed by UDPglucose 6-dehydrogenase: ugd (SynWH7803_0244).
2. UDP-glucuronate <=> UDP-D-galacturonate (R01385, EC 5.1.3.6). Catalysed by UDP-glucuronate 4-epimerase: SynWH7803_0245.

## GDP-Man biosynthesis, Fru-6P => GDP-Man (module M01000, partly present)
1. D-Fructose 6-phosphate <=> D-Mannose 6-phosphate. D-Mannose 6-phosphate <=> D-Fructose 6-phosphate (R00772, EC 5.3.1.8). Catalysed by mannose-6-phosphate isomerase: SynWH7803_1510; mannose-1-phosphate guanylyltransferase / mannose-6-phosphate isomerase: manC (SynWH7803_0200).
2. D-Mannose 6-phosphate <=> D-Mannose 1-phosphate. Reaction R01818. No gene is listed for this step.
3. D-Mannose 1-phosphate <=> GDP-mannose. GTP + D-Mannose 1-phosphate <=> Diphosphate + GDP-mannose (R00885, EC 2.7.7.13). Catalysed by mannose-1-phosphate guanylyltransferase / mannose-6-phosphate isomerase: manC.

## Further reactions
1,6-Anhydro-N-acetyl-beta-muramate => N-Acetylmuramic acid 6-phosphate. ATP + 1,6-Anhydro-N-acetyl-beta-muramate + H2O <=> ADP + N-Acetylmuramic acid 6-phosphate (R12755, EC 2.7.1.170). Catalysed by anhydro-N-acetylmuramic acid kinase: SynWH7803_2180.
UDP-glucuronate => UDP-D-xylose. UDP-glucuronate <=> UDP-D-xylose + CO2 (R01384, EC 4.1.1.35). Catalysed by UDP-glucuronate decarboxylase: rfbB (SynWH7803_0192).
UDP-glucose <=> UDP-alpha-D-galactose (R00291, EC 5.1.3.2). Catalysed by UDP-glucose 4-epimerase: galE (SynWH7803_0092), galE (SynWH7803_0242).
D-Glucosamine 6-phosphate => D-Fructose 6-phosphate. D-Glucosamine 6-phosphate + H2O <=> D-Fructose 6-phosphate + Ammonia (R00765, EC 3.5.99.6). Catalysed by glucosamine-6-phosphate deaminase: nagB (SynWH7803_1974).
UDP-N-acetyl-alpha-D-glucosamine <=> UDP-N-acetyl-D-mannosamine (R00420, EC 5.1.3.14). Catalysed by UDP-N-acetylglucosamine 2-epimerase (non-hydrolysing): nfrC (SynWH7803_1840).
N-Acetyl-D-mannosamine 6-phosphate <=> N-Acetyl-D-glucosamine 6-phosphate. N-Acetyl-D-glucosamine 6-phosphate <=> N-Acetyl-D-mannosamine 6-phosphate (R02087, EC 5.1.3.9). Catalysed by N-acylglucosamine-6-phosphate 2-epimerase: nanE (SynWH7803_1865).
N-Acetyl-D-glucosamine 6-phosphate => D-Glucosamine 6-phosphate. N-Acetyl-D-glucosamine 6-phosphate + H2O <=> D-Glucosamine 6-phosphate + Acetate (R02059, EC 3.5.1.25). Catalysed by N-acetylglucosamine-6-phosphate deacetylase: nagA (SynWH7803_2305).
N-Acetylmuramic acid 6-phosphate <=> N-Acetyl-D-glucosamine 6-phosphate. (R)-Lactate + N-Acetyl-D-glucosamine 6-phosphate <=> N-Acetylmuramic acid 6-phosphate + H2O (R08555, EC 4.2.1.126). Catalysed by N-acetylmuramic acid 6-phosphate etherase: SynWH7803_1249.
alpha-D-Glucose 6-phosphate <=> beta-D-Fructose 6-phosphate (R02740, EC 5.3.1.9). Catalysed by glucose-6-phosphate isomerase: pgi (SynWH7803_1259).
alpha-D-Glucose 6-phosphate <=> D-Fructose 6-phosphate (R13199, EC 5.3.1.9). Catalysed by glucose-6-phosphate isomerase: pgi.
D-Glucose 1-phosphate <=> ADP-glucose. ATP + D-Glucose 1-phosphate <=> Diphosphate + ADP-glucose (R00948, EC 2.7.7.27). Catalysed by glucose-1-phosphate adenylyltransferase: glgC (SynWH7803_1298).
D-Glucose 1-phosphate => dTDP-glucose. dTTP + D-Glucose 1-phosphate <=> Diphosphate + dTDP-glucose (R02328, EC 2.7.7.24). Catalysed by glucose-1-phosphate thymidylyltransferase: rmlA (SynWH7803_0102).
UDP-glucose => UDP-6-sulfoquinovose. UDP-glucose + Sulfite <=> UDP-6-sulfoquinovose + H2O (R05775, EC 3.13.1.1). Catalysed by UDP-sulfoquinovose synthase: SynWH7803_0053.
D-Fructose => D-Fructose 6-phosphate. ATP + D-Fructose <=> ADP + D-Fructose 6-phosphate (R00760, EC 2.7.1.4). Catalysed by fructokinase: csck (SynWH7803_0165).

## Modules complete in this genome
UDP-Glc biosynthesis, Glc => UDP-Glc (M00549)
UDP-GlcNAc biosynthesis, prokaryotes, Fru-6P => UDP-GlcNAc (M00909)
UDP-MurNAc biosynthesis, Fru-6P => UDP-MurNAc (M00995)
UDP-GlcA/GalA biosynthesis, UDP-Glc => UDP-GlcA => UDP-GalA (M00999)
